Cardiolipin Biosynthesis CL(16:0/a-17:0/i-20:0/22:0) (SMP0639337)

Organism: Rattus norvegicus
Category: Metabolite Pathway / Metabolic
Propagated by homology from SMP0208481

Summary
Cardiolipin (CL) is an important component of the inner mitochondrial membrane where it constitutes about 20% of the total lipid composition. It is essential for the optimal function of numerous enzymes that are involved in mitochondrial energy metabolism (Wikipedia). Cardiolipin biosynthesis occurs mainly in the mitochondria, but there also exists an alternative synthesis route for CDP-diacylglycerol that takes place in the endoplasmic reticulum. This second route may supplement this pathway. All membrane-localized enzymes are coloured dark green in the image. First, dihydroxyacetone phosphate (or glycerone phosphate) from glycolysis is used by the cytosolic enzyme glycerol-3-phosphate dehydrogenase [NAD(+)] to synthesize sn-glycerol 3-phosphate. Second, the mitochondrial outer membrane enzyme glycerol-3-phosphate acyltransferase esterifies an acyl-group to the sn-1 position of sn-glycerol 3-phosphate to form 1-acyl-sn-glycerol 3-phosphate (lysophosphatidic acid or LPA). Third, the enzyme 1-acyl-sn-glycerol-3-phosphate acyltransferase converts LPA into phosphatidic acid (PA or 1,2-diacyl-sn-glycerol 3-phosphate) by esterifying an acyl-group to the sn-2 position of the glycerol backbone. PA is then transferred to the inner mitochondrial membrane to continue cardiolipin synthesis. Fourth, magnesium-dependent phosphatidate cytidylyltransferase catalyzes the conversion of PA into CDP-diacylglycerol. Fifth, CDP-diacylglycerol--glycerol-3-phosphate 3-phosphatidyltransferase synthesizes phosphatidylglycerophosphate (PGP). Sixth, phosphatidylglycerophosphatase and protein-tyrosine phosphatase dephosphorylates PGP to form phosphatidylglycerol (PG). Last, cardiolipin synthase catalyzes the synthesis of cardiolipin by transferring a phosphatidyl group from a second CDP-diacylglycerol to PG. It requires a divalent metal cation cofactor.

References
PMID 15057822, PMID 22673903, PMID 15489334, PMID 15632090